One subsystem of C_acetobutylicum (DriesClose/Validation-PaRMMoSaHN), a genome-scale metabolic model of an organism or community that the file does not name: 18 reactions and 3 genes.

- H2O + H+ + AMP => NH3 + IMP in the cytosol. AMP aminohydrolase (EC 3.5.4.17, 3.5.4.6), encoded by BCPNCO_15355.
- H2O + IMP => Phosphate + Inosine in the cytosol. Inosine 5'-monophosphate phosphohydrolase (EC 3.1.3.5), encoded by BCPNCO_02325.
- H2O + NAD + IMP <=> H+ + NADH + XMP in the cytosol. IMP:NAD+ oxidoreductase (EC 1.1.1.205, 1.2.1.14), encoded by BCPNCO_13850.
- H2O + XMP => Phosphate + Xanthosine in the cytosol. Xanthosine 5'-phosphate phosphohydrolase (EC 3.1.3.5), encoded by BCPNCO_02325.
- H2O + AMP => Phosphate + Adenosine in the cytosol. Adenosine 5'-monophosphate phosphohydrolase (EC 3.1.3.5), encoded by BCPNCO_02325.
- H2O + CMP => Phosphate + Cytidine in the cytosol. Cytidine-5'-monophosphate phosphohydrolase (EC 3.1.3.5), encoded by BCPNCO_02325.
- H2O + UMP => Phosphate + Uridine in the cytosol. Uridine 5'-monophosphate phosphohydrolase (EC 3.1.3.5), encoded by BCPNCO_02325.
- H2O + GMP => Phosphate + Guanosine in the cytosol. Guanosine 5'-monophosphate phosphohydrolase (EC 3.1.3.5), encoded by BCPNCO_02325.
- H2O + dTMP => Phosphate + Thymidine in the cytosol. Thymidylate 5'-phosphohydrolase (EC 3.1.3.5), encoded by BCPNCO_02325.
- H2O + dCMP => Phosphate + Deoxycytidine in the cytosol. 2'-Deoxycytidine 5'-monophosphate phosphohydrolase (EC 3.1.3.5), encoded by BCPNCO_02325.
- H2O + dGMP => Phosphate + Deoxyguanosine in the cytosol. 2'-Deoxyguanosine 5'-monophosphate phosphohydrolase (EC 3.1.3.5), encoded by BCPNCO_02325.
- H2O + dAMP => Phosphate + Deoxyadenosine in the cytosol. 2'-Deoxyadenosine 5'-monophosphate phosphohydrolase (EC 3.1.3.5), encoded by BCPNCO_02325.
- H2O + dUMP => Phosphate + Deoxyuridine in the cytosol. 2'-Deoxyuridine 5'-monophosphate phosphohydrolase (EC 3.1.3.5), encoded by BCPNCO_02325.
- H2O + Nicotinamide ribonucleotide => Phosphate + N-Ribosylnicotinamide in the cytosol. Nicotinamide ribonucleotide phosphohydrolase (EC 3.1.3.5), encoded by BCPNCO_02325.
- H2O + Nicotinate ribonucleotide => Phosphate + Nicotinate D-ribonucleoside in the cytosol. Nicotinate D-ribonucleotide phosphohydrolase (EC 3.1.3.5), encoded by BCPNCO_02325.
- H2O + 5'-Ribonucleotide => Phosphate + H+ + Ribonucleoside in the cytosol. 5'-ribonucleotide phosphohydrolase (EC 3.1.3.5), encoded by BCPNCO_02325.
- H2O + dIMP => Phosphate + Deoxyinosine in the cytosol. 5'-nucleotidase (dIMP) (EC 3.1.3.5), encoded by BCPNCO_02325.
- H2O + NAD + 6-Thioinosine 5'-monophosphate <=> H+ + NADH + 6-Thioxanthine 5'-monophosphate in the cytosol. 6-thioinosine 5'-monophosphate:NAD+ oxidoreductase (EC 1.1.1.205, 1.2.1.14), encoded by BCPNCO_13850.

Genes: BCPNCO_15355, BCPNCO_02325, BCPNCO_13850

Subsystem: adenosine nucleotides degradation I